Pentose phosphate pathway in Lyngbya aestuarii
Subsystem of Lyngbya_aestuarii_BL_J01_net_KBase_model (jackmeersman/ComputationalBiologyResearch), a genome-scale metabolic model of Lyngbya aestuarii. It holds 18 reactions and 24 genes.
The model file names no subsystems; reactions are grouped by the subsystem or pathway that their identifiers have in BiGG, VMH, KEGG or MetaCyc, so a group may be only a fragment of its pathway.

1. beta-D-Glucose:NAD+ 1-oxoreductase, EC 1.1.1.118, 1.1.1.47
   NAD + beta-D-Glucose <=> NADH + H+ + Gluconolactone  (cytosol_0)
   Genes: ((kb|g.210635.CDS.4483)) or ((kb|g.210635.CDS.4483))

2. beta-D-Glucose:NADP+ 1-oxoreductase, EC 1.1.1.119, 1.1.1.47
   NADP + beta-D-Glucose <=> NADPH + H+ + Gluconolactone  (cytosol_0)
   Genes: ((kb|g.210635.CDS.4483)) or ((kb|g.210635.CDS.4483))

3. D-Glucono-1,5-lactone lactonohydrolase, EC 3.1.1.17
   H2O + Gluconolactone => H+ + GLCN  (cytosol_0)
   Genes: kb|g.210635.CDS.5096

4. ATP:D-Gluconate 6-phosphotransferase, EC 2.7.1.12
   ATP + GLCN <=> ADP + H+ + 6-Phospho-D-gluconate  (cytosol_0)
   Genes: ((kb|g.210635.CDS.4851)) or ((kb|g.210635.CDS.4851))

5. 6-Phospho-D-gluconate:NADP+ 2-oxidoreductase (decarboxylating), EC 1.1.1.351, 1.1.1.44
   NADP + 6-Phospho-D-gluconate => NADPH + CO2 + D-Ribulose5-phosphate  (cytosol_0)
   Genes: kb|g.210635.CDS.2615

6. D ribose 5 phosphate aldose ketose isomerase, EC 5.3.1.6
   ribose-5-phosphate <=> D-Ribulose5-phosphate  (cytosol_0)
   Genes: kb|g.210635.CDS.1628

7. D-Ribulose-5-phosphate 3-epimerase, EC 5.1.3.1
   D-Ribulose5-phosphate <=> D-Xylulose5-phosphate  (cytosol_0)
   Genes: ((kb|g.210635.CDS.618)) or ((kb|g.210635.CDS.1851))

8. D Xylulose 5 phosphate D glyceraldehyde 3 phosphate lyase adding phosphate acetyl phosphate forming, EC 4.1.2.22, 4.1.2.9
   Phosphate + D-Xylulose5-phosphate => H2O + Glyceraldehyde3-phosphate + Acetylphosphate  (cytosol_0)
   Genes: kb|g.210635.CDS.4389

9. 2 dehydro 3 deoxy D gluconate 6 phosphate D glyceraldehyde 3 phosphate lyase, EC 4.1.2.-, 4.1.2.14
   2-Keto-3-deoxy-6-phosphogluconate <=> Pyruvate + Glyceraldehyde3-phosphate  (cytosol_0)
   Genes: (kb|g.210635.CDS.882) and (kb|g.210635.CDS.882)

10. sedoheptulose 7 phosphate D glyceraldehyde 3 phosphate glyceronetransferase, EC 2.2.1.2
   Glyceraldehyde3-phosphate + Sedoheptulose7-phosphate <=> D-fructose-6-phosphate + D-Erythrose4-phosphate  (cytosol_0)
   Genes: kb|g.210635.CDS.4574 or kb|g.210635.CDS.3529 or kb|g.210635.CDS.4874 or kb|g.210635.CDS.4751

11. 2 deoxy D ribose 5 phosphate acetaldehyde lyase D glyceraldehyde 3 phosphate forming, EC 4.1.2.4
   deoxyribose-5-phosphate <=> Acetaldehyde + Glyceraldehyde3-phosphate  (cytosol_0)
   Genes: kb|g.210635.CDS.2761

12. Sedoheptulose 7 phosphate D glyceraldehyde 3 phosphate glycolaldehyde transferase, EC 2.2.1.1
   Glyceraldehyde3-phosphate + Sedoheptulose7-phosphate <=> ribose-5-phosphate + D-Xylulose5-phosphate  (cytosol_0)
   Genes: kb|g.210635.CDS.3856 or kb|g.210635.CDS.900 or kb|g.210635.CDS.5068

13. ATP:D-ribose 5-phosphotransferase, EC 2.7.1.15
   ATP + D-Ribose <=> ADP + H+ + ribose-5-phosphate  (cytosol_0)
   Genes: kb|g.210635.CDS.1394 or kb|g.210635.CDS.1366

14. ATP D ribose 5 phosphate diphosphotransferase, EC 2.7.6.1
   ATP + ribose-5-phosphate <=> AMP + H+ + PRPP  (cytosol_0)
   Genes: kb|g.210635.CDS.1796

15. D-Ribose 1,5-phosphomutase, EC 5.4.2.2, 5.4.2.7
   Ribose 1-phosphate <=> ribose-5-phosphate  (cytosol_0)
   Genes: kb|g.210635.CDS.2446 or kb|g.210635.CDS.2339

16. Deoxyribokinase, EC 2.7.1.15
   ADP + H+ + deoxyribose-5-phosphate <=> ATP + Thyminose  (cytosol_0)
   Genes: kb|g.210635.CDS.1394 or kb|g.210635.CDS.1366

17. beta-D-Glucose-6-phosphate:NADP+ 1-oxoreductase, EC 1.1.1.49
   NADP + beta-D-Glucose 6-phosphate <=> NADPH + H+ + 6-phospho-D-glucono-1-5-lactone  (cytosol_0)
   Genes: kb|g.210635.CDS.3625

18. 6-Phospho-D-glucono-1,5-lactone lactonohydrolase, EC 3.1.1.31
   H2O + 6-phospho-D-glucono-1-5-lactone => H+ + 6-Phospho-D-gluconate  (cytosol_0)
   Genes: kb|g.210635.CDS.3961

Genes: kb|g.210635.CDS.4483, kb|g.210635.CDS.882, kb|g.210635.CDS.1628, kb|g.210635.CDS.1394, kb|g.210635.CDS.1366, kb|g.210635.CDS.618, kb|g.210635.CDS.1851, kb|g.210635.CDS.3961, kb|g.210635.CDS.4574, kb|g.210635.CDS.3529, kb|g.210635.CDS.4874, kb|g.210635.CDS.4751, kb|g.210635.CDS.2761, kb|g.210635.CDS.1796, kb|g.210635.CDS.2615, kb|g.210635.CDS.4389, kb|g.210635.CDS.3856, kb|g.210635.CDS.900, kb|g.210635.CDS.5068, kb|g.210635.CDS.4851, kb|g.210635.CDS.3625, kb|g.210635.CDS.5096, kb|g.210635.CDS.2446, kb|g.210635.CDS.2339